Roseibacterium-elongatum (paromita98/RECONSTRUCTION-OF-GENOME-SCALE-METABOLIC-MODEL): all-trans-farnesol biosynthesis
Organism: Roseicyclus elongatus
4 reactions and 1 gene.

reaction | equation | compartment | EC | gene rule | PMID
rxn00830_c0: Isopentenyl-diphosphate delta3-delta2-isomerase | Isopentenyldiphosphate ⇌ DMAPP | cytosol | 5.3.3.2 | NZ_CP004372_1_1078274_1077777 | -
rxn01213_c0: Dimethylallyl-diphosphate:isopentenyl-diphosphate | Isopentenyldiphosphate + DMAPP ⇌ PPi + H+ + Geranyldiphosphate | cytosol | 2.5.1.1 | - | -
rxn01466_c0: Geranyl-diphosphate:isopentenyl-diphosphate geranyltrans-transferase | Isopentenyldiphosphate + Geranyldiphosphate → PPi + H+ + Farnesyldiphosphate | cytosol | 2.5.1.10 | - | -
rxn13773_c0: Isopentenyl phosphate isomerase | Isopentenyl phosphate ⇌ DMAP | cytosol | 5.3.3.2 | NZ_CP004372_1_1078274_1077777 | -